SRR9274781.asm1 (Gibbons-Lab/2021_microbiome_course_data): Folate Metabolism
Organism: an organism or community that the file does not name
19 reactions and 23 genes.
The model file names no subsystems; reactions are grouped by the subsystem or pathway that their identifiers have in BiGG, VMH, KEGG or MetaCyc, so a group may be only a fragment of its pathway.

1. Alkaline phosphatase  Dihydroneopterin, EC 3.1.3.1
   2-Amino-4-hydroxy-6-(erythro-1,2,3-trihydroxypropyl)dihydropteridine triphosphate + 3 H2O -> Dihydroneopterin + 2 H+ + 3 Phosphate  (cytosol)
   Genes: k141_3333_29

2. Folate reductase, EC 1.5.1.3
   Folate + NADPH + H+ -> 7,8-Dihydrofolate + NADP+  (cytosol)
   Genes: k141_3257_267

3. Formimidoyltransferase cyclodeaminase reversible, EC 4.3.1.4
   5-Formiminotetrahydrofolate + 2 H+ -> 5,10-Methenyltetrahydrofolate + Ammonium  (cytosol)
   Genes: k141_675_68 or k141_675_71

4. Methenyltetrahydrofolate cyclohydrolase, EC 1.5.1.15, 3.5.4.9
   H2O + 5,10-Methenyltetrahydrofolate <-> 10-Formyltetrahydrofolate + H+  (cytosol)
   Genes: k141_2250_17 or k141_675_71 or k141_858_62

5. Formyltetrahydrofolate deformylase, EC 3.5.1.10
   10-Formyltetrahydrofolate + H2O -> Formate + H+ + 5,6,7,8-Tetrahydrofolate  (cytosol)
   Genes: k141_2664_7

6. Formate-tetrahydrofolate ligase, EC 6.3.4.3
   ATP + Formate + 5,6,7,8-Tetrahydrofolate -> 10-Formyltetrahydrofolate + ADP + Phosphate  (cytosol)
   Genes: k141_2250_17 or k141_858_62

7. Glycine Cleavage System, EC 1.4.4.2, 1.8.1.4, 2.1.2.10
   Glycine + NAD+ + 5,6,7,8-Tetrahydrofolate -> CO2 + 5,10-Methylenetetrahydrofolate + NADH + Ammonium  (cytosol)
   Genes: k141_1703_14 or (k141_116_67 and k141_1703_14 and k141_2651_60 and k141_858_66)

8. Methylenetetrahydrofolate dehydrogenase (NADP), EC 1.5.1.5
   5,10-Methylenetetrahydrofolate + NADP+ <-> 5,10-Methenyltetrahydrofolate + NADPH  (cytosol)
   Genes: k141_2250_17 or k141_858_62

9. Methenyltetrahydrofolate cyclohydrolase, EC 1.5.1.15, 3.5.4.9
   H2O + 5,10-Methenyltetrahydrofolate -> 10-Formyltetrahydrofolate + H+  (cytosol)
   Genes: k141_2250_17

10. Tetrahydrofolate aminomethyltransferase, EC 2.1.2.10
   H2O + 5,10-Methenyltetrahydrofolate -> 5-Formyltetrahydrofolate + H+  (cytosol)
   Genes: k141_567_113

11. Aminomethyltransferase, EC 2.1.2.10
   5-Formyltetrahydrofolate + H+ -> H2O + 5,10-Methenyltetrahydrofolate  (cytosol)
   Genes: k141_2651_60

12. 5 formethyltetrahydrofolate cyclo ligase, EC 6.3.3.2
   5-Formyltetrahydrofolate + ATP -> ADP + 5,10-Methenyltetrahydrofolate + Phosphate  (cytosol)
   Genes: k141_3701_6 or k141_4161_2

13. 5-Formyltetrahydrofolate, EC 2.1.2.5
   5-Formyltetrahydrofolate + L-Glutamate -> N-Formyl-L-glutamate + 5,6,7,8-Tetrahydrofolate  (cytosol)
   Genes: k141_675_68

14. Methylenetetrahydrofolate dehydrogenase  NAD, EC 1.5.1.15
   5,10-Methylenetetrahydrofolate + NAD+ -> 5,10-Methenyltetrahydrofolate + NADH  (cytosol)
   Genes: k141_2250_17 or k141_28_2

15. 5,10-methylenetetrahydrofolate reductase (NADH), EC 1.5.1.20
   2 H+ + 5,10-Methylenetetrahydrofolate + NADH -> 5-Methyltetrahydrofolate + NAD+  (cytosol)
   Genes: k141_3257_158

16. 5 10 methylenetetrahydrofolatereductase  NADPH, EC 1.5.1.20
   2 H+ + 5,10-Methylenetetrahydrofolate + NADPH -> 5-Methyltetrahydrofolate + NADP+  (cytosol)
   Genes: k141_4096_65 or k141_507_24

17. Glycolaldehyde dehydrogenase, EC 1.2.1.21
   Glycolaldehyde + H2O + NAD+ -> Glycolate + 2 H+ + NADH  (cytosol)
   Genes: k141_3257_117 or k141_3942_31

18. 2-amino-4-hydroxy-6-hydroxymethyldihydropteridine diphosphokinase
   2 Amino 4 hydroxy 6 hydroxymethyl 7 8 dihydropteridine + ATP -> 2 Amino 4 hydroxy 6 hydroxymethyl 7 8 dihydropteridine diphosphate + AMP + H+  (cytosol)
   Genes: k141_116_4 or k141_2842_56 or k141_2842_7

19. Dihydropteroate synthase, EC 2.5.1.15
   2 Amino 4 hydroxy 6 hydroxymethyl 7 8 dihydropteridine diphosphate + 4-Aminobenzoate -> Dihydropteroate + Diphosphate  (cytosol)
   Genes: k141_2842_56

Genes: k141_3333_29, k141_2842_56, k141_3257_267, k141_2651_60, k141_675_68, k141_675_71, k141_3701_6, k141_4161_2, k141_2664_7, k141_2250_17, k141_858_62, k141_3257_117, k141_3942_31, k141_1703_14, k141_116_67, k141_858_66, k141_116_4, k141_2842_7, k141_28_2, k141_3257_158, k141_4096_65, k141_507_24, k141_567_113